One subsystem of Model Exported from COBRA Toolbox (emilpaulitz/PCM), a genome-scale metabolic model of an organism or community that the file does not name: 5926 reactions and 125 genes (part 31 of 225).

1444. photosystem II, EC 1.10.3.9
   2 H2O, water [chloroplast] + 4 H+, proton [chloroplast] + 4 Photon [chloroplast] + 2 Plastoquinone-9 [chloroplast] + 0.00847227 prot_G00024 [chloroplast] + 0.00585607 prot_G00137 [chloroplast] + 0.00852701 prot_G00232 [chloroplast] + 0.0043989 prot_G00284 [chloroplast] + 0.00411388 prot_G00503 [chloroplast] + 0.00354605 prot_G00579 [chloroplast] + 0.00334461 prot_G00816 [chloroplast] + 0.00747528 prot_G01199 [chloroplast] + 0.0106338 prot_G01365 [chloroplast] + 0.0266649 prot_G01696 [chloroplast] + 0.0118793 prot_G01761 [chloroplast] + 0.0033811 prot_G01765 [chloroplast] + 0.0167511 prot_G01767 [chloroplast] + 0.0144323 prot_P56761 [chloroplast] + 0.00342562 prot_P56779 [chloroplast] + 0.00150243 prot_P56781 [chloroplast] + 0.0025454 prot_P56782 [chloroplast] + 0.00239724 prot_P56790 [chloroplast] + 0.00163125 prot_P60129 [chloroplast] + 0.00139477 prot_P61839 [chloroplast] + 0.00161446 prot_P62095 [chloroplast] + 0.00152104 prot_P62100 [chloroplast] + 0.00138054 prot_P62109 [chloroplast] + 0.00172321 prot_P62113 [chloroplast] -> O2, oxygen [chloroplast] + 4 H+, proton [thylakoidLumen] + 2 Plastoquinol-9 [chloroplast]
   Genes: ATTanz_1_CG10590 and ATTanz_1_CG11350 and ATTanz_1_CG11360 and ATTanz_1_CG12230 and ATTanz_1_1G15490 and ATTanz_1_1G42390 and ATTanz_1_1G59910 and ATTanz_1_1G70640 and ATTanz_1_2G14190 and ATTanz_1_2G29960 and ATTanz_1_3G30260 and ATTanz_1_4G14150 and ATTanz_1_5G66040 and AtCg00070 and AtCg00080 and AtCg00220 and AtCg00270 and AtCg00300 and AtCg00550 and AtCg00560 and AtCg00570 and AtCg00580 and AtCg00690 and AtCg00700
   KEGG R09503; MetaNetX MNXR112923

1445. photosystem II, EC 1.10.3.9
   2 H2O, water [chloroplast] + 4 H+, proton [chloroplast] + 4 Photon [chloroplast] + 2 Plastoquinone-9 [chloroplast] + 0.00847227 prot_G00024 [chloroplast] + 0.00585607 prot_G00137 [chloroplast] + 0.00852701 prot_G00232 [chloroplast] + 0.0043989 prot_G00284 [chloroplast] + 0.00411388 prot_G00503 [chloroplast] + 0.00354605 prot_G00579 [chloroplast] + 0.00334461 prot_G00816 [chloroplast] + 0.00747528 prot_G01199 [chloroplast] + 0.0106338 prot_G01365 [chloroplast] + 0.0033811 prot_G01664 [chloroplast] + 0.0266649 prot_G01696 [chloroplast] + 0.0170967 prot_G01731 [chloroplast] + 0.0118793 prot_G01761 [chloroplast] + 0.0144323 prot_P56761 [chloroplast] + 0.00342562 prot_P56779 [chloroplast] + 0.00150243 prot_P56781 [chloroplast] + 0.0025454 prot_P56782 [chloroplast] + 0.00239724 prot_P56790 [chloroplast] + 0.00163125 prot_P60129 [chloroplast] + 0.00139477 prot_P61839 [chloroplast] + 0.00161446 prot_P62095 [chloroplast] + 0.00152104 prot_P62100 [chloroplast] + 0.00138054 prot_P62109 [chloroplast] + 0.00172321 prot_P62113 [chloroplast] -> O2, oxygen [chloroplast] + 4 H+, proton [thylakoidLumen] + 2 Plastoquinol-9 [chloroplast]
   Genes: ATTanz_1_CG10590 and ATTanz_1_CG11260 and ATTanz_1_CG11450 and ATTanz_1_CG12230 and ATTanz_1_1G15490 and ATTanz_1_1G42390 and ATTanz_1_1G59910 and ATTanz_1_1G70640 and ATTanz_1_2G14190 and ATTanz_1_2G29960 and ATTanz_1_3G30260 and ATTanz_1_4G14150 and ATTanz_1_5G66040 and AtCg00070 and AtCg00080 and AtCg00220 and AtCg00270 and AtCg00300 and AtCg00550 and AtCg00560 and AtCg00570 and AtCg00580 and AtCg00690 and AtCg00700
   KEGG R09503; MetaNetX MNXR112923

1446. photosystem II, EC 1.10.3.9
   2 H2O, water [chloroplast] + 4 H+, proton [chloroplast] + 4 Photon [chloroplast] + 2 Plastoquinone-9 [chloroplast] + 0.00847227 prot_G00024 [chloroplast] + 0.00585607 prot_G00137 [chloroplast] + 0.00852701 prot_G00232 [chloroplast] + 0.0043989 prot_G00284 [chloroplast] + 0.00411388 prot_G00503 [chloroplast] + 0.00354605 prot_G00579 [chloroplast] + 0.00334461 prot_G00816 [chloroplast] + 0.00721216 prot_G01079 [chloroplast] + 0.0106338 prot_G01365 [chloroplast] + 0.0266649 prot_G01696 [chloroplast] + 0.0033811 prot_G01722 [chloroplast] + 0.0118793 prot_G01761 [chloroplast] + 0.0167511 prot_G01767 [chloroplast] + 0.0144323 prot_P56761 [chloroplast] + 0.00342562 prot_P56779 [chloroplast] + 0.00150243 prot_P56781 [chloroplast] + 0.0025454 prot_P56782 [chloroplast] + 0.00239724 prot_P56790 [chloroplast] + 0.00163125 prot_P60129 [chloroplast] + 0.00139477 prot_P61839 [chloroplast] + 0.00161446 prot_P62095 [chloroplast] + 0.00152104 prot_P62100 [chloroplast] + 0.00138054 prot_P62109 [chloroplast] + 0.00172321 prot_P62113 [chloroplast] -> O2, oxygen [chloroplast] + 4 H+, proton [thylakoidLumen] + 2 Plastoquinol-9 [chloroplast]
   Genes: ATTanz_1_CG10590 and ATTanz_1_CG11350 and ATTanz_1_CG11460 and ATTanz_1_CG12230 and ATTanz_1_1G15490 and ATTanz_1_1G42390 and ATTanz_1_1G59910 and ATTanz_1_1G70640 and ATTanz_1_2G14190 and ATTanz_1_2G29960 and ATTanz_1_3G30260 and ATTanz_1_4G28350 and ATTanz_1_5G66040 and AtCg00070 and AtCg00080 and AtCg00220 and AtCg00270 and AtCg00300 and AtCg00550 and AtCg00560 and AtCg00570 and AtCg00580 and AtCg00690 and AtCg00700
   KEGG R09503; MetaNetX MNXR112923

1447. photosystem II, EC 1.10.3.9
   2 H2O, water [chloroplast] + 4 H+, proton [chloroplast] + 4 Photon [chloroplast] + 2 Plastoquinone-9 [chloroplast] + 0.00847227 prot_G00024 [chloroplast] + 0.00585607 prot_G00137 [chloroplast] + 0.00852701 prot_G00232 [chloroplast] + 0.0043989 prot_G00284 [chloroplast] + 0.00411388 prot_G00503 [chloroplast] + 0.00354605 prot_G00579 [chloroplast] + 0.00334461 prot_G00816 [chloroplast] + 0.00721216 prot_G01079 [chloroplast] + 0.0106338 prot_G01365 [chloroplast] + 0.0266649 prot_G01619 [chloroplast] + 0.0170967 prot_G01717 [chloroplast] + 0.0033811 prot_G01740 [chloroplast] + 0.0118793 prot_G01761 [chloroplast] + 0.0144323 prot_P56761 [chloroplast] + 0.00342562 prot_P56779 [chloroplast] + 0.00150243 prot_P56781 [chloroplast] + 0.0025454 prot_P56782 [chloroplast] + 0.00239724 prot_P56790 [chloroplast] + 0.00163125 prot_P60129 [chloroplast] + 0.00139477 prot_P61839 [chloroplast] + 0.00161446 prot_P62095 [chloroplast] + 0.00152104 prot_P62100 [chloroplast] + 0.00138054 prot_P62109 [chloroplast] + 0.00172321 prot_P62113 [chloroplast] -> O2, oxygen [chloroplast] + 4 H+, proton [thylakoidLumen] + 2 Plastoquinol-9 [chloroplast]
   Genes: ATTanz_1_CG10500 and ATTanz_1_CG11150 and ATTanz_1_CG11160 and ATTanz_1_CG12230 and ATTanz_1_1G15490 and ATTanz_1_1G42390 and ATTanz_1_1G59910 and ATTanz_1_1G70640 and ATTanz_1_2G14190 and ATTanz_1_2G29960 and ATTanz_1_3G30260 and ATTanz_1_4G28350 and ATTanz_1_5G66040 and AtCg00070 and AtCg00080 and AtCg00220 and AtCg00270 and AtCg00300 and AtCg00550 and AtCg00560 and AtCg00570 and AtCg00580 and AtCg00690 and AtCg00700
   KEGG R09503; MetaNetX MNXR112923

1448. photosystem II, EC 1.10.3.9
   2 H2O, water [chloroplast] + 4 H+, proton [chloroplast] + 4 Photon [chloroplast] + 2 Plastoquinone-9 [chloroplast] + 0.00847227 prot_G00024 [chloroplast] + 0.00585607 prot_G00137 [chloroplast] + 0.00852701 prot_G00232 [chloroplast] + 0.0043989 prot_G00284 [chloroplast] + 0.00411388 prot_G00503 [chloroplast] + 0.00354605 prot_G00579 [chloroplast] + 0.00334461 prot_G00816 [chloroplast] + 0.00747528 prot_G01199 [chloroplast] + 0.0106338 prot_G01365 [chloroplast] + 0.0170967 prot_G01673 [chloroplast] + 0.0266649 prot_G01696 [chloroplast] + 0.0033811 prot_G01722 [chloroplast] + 0.0118793 prot_G01761 [chloroplast] + 0.0144323 prot_P56761 [chloroplast] + 0.00342562 prot_P56779 [chloroplast] + 0.00150243 prot_P56781 [chloroplast] + 0.0025454 prot_P56782 [chloroplast] + 0.00239724 prot_P56790 [chloroplast] + 0.00163125 prot_P60129 [chloroplast] + 0.00139477 prot_P61839 [chloroplast] + 0.00161446 prot_P62095 [chloroplast] + 0.00152104 prot_P62100 [chloroplast] + 0.00138054 prot_P62109 [chloroplast] + 0.00172321 prot_P62113 [chloroplast] -> O2, oxygen [chloroplast] + 4 H+, proton [thylakoidLumen] + 2 Plastoquinol-9 [chloroplast]
   Genes: ATTanz_1_CG10590 and ATTanz_1_CG11250 and ATTanz_1_CG11460 and ATTanz_1_CG12230 and ATTanz_1_1G15490 and ATTanz_1_1G42390 and ATTanz_1_1G59910 and ATTanz_1_1G70640 and ATTanz_1_2G14190 and ATTanz_1_2G29960 and ATTanz_1_3G30260 and ATTanz_1_4G14150 and ATTanz_1_5G66040 and AtCg00070 and AtCg00080 and AtCg00220 and AtCg00270 and AtCg00300 and AtCg00550 and AtCg00560 and AtCg00570 and AtCg00580 and AtCg00690 and AtCg00700
   KEGG R09503; MetaNetX MNXR112923

1449. photosystem II, EC 1.10.3.9
   2 H2O, water [chloroplast] + 4 H+, proton [chloroplast] + 4 Photon [chloroplast] + 2 Plastoquinone-9 [chloroplast] + 0.00847227 prot_G00024 [chloroplast] + 0.00585607 prot_G00137 [chloroplast] + 0.00852701 prot_G00232 [chloroplast] + 0.0043989 prot_G00284 [chloroplast] + 0.00411388 prot_G00503 [chloroplast] + 0.00354605 prot_G00579 [chloroplast] + 0.00334461 prot_G00816 [chloroplast] + 0.00747528 prot_G01199 [chloroplast] + 0.0106338 prot_G01365 [chloroplast] + 0.0033811 prot_G01684 [chloroplast] + 0.0266649 prot_G01698 [chloroplast] + 0.0170967 prot_G01717 [chloroplast] + 0.0118793 prot_G01761 [chloroplast] + 0.0144323 prot_P56761 [chloroplast] + 0.00342562 prot_P56779 [chloroplast] + 0.00150243 prot_P56781 [chloroplast] + 0.0025454 prot_P56782 [chloroplast] + 0.00239724 prot_P56790 [chloroplast] + 0.00163125 prot_P60129 [chloroplast] + 0.00139477 prot_P61839 [chloroplast] + 0.00161446 prot_P62095 [chloroplast] + 0.00152104 prot_P62100 [chloroplast] + 0.00138054 prot_P62109 [chloroplast] + 0.00172321 prot_P62113 [chloroplast] -> O2, oxygen [chloroplast] + 4 H+, proton [thylakoidLumen] + 2 Plastoquinol-9 [chloroplast]
   Genes: ATTanz_1_CG10540 and ATTanz_1_CG11150 and ATTanz_1_CG11570 and ATTanz_1_CG12230 and ATTanz_1_1G15490 and ATTanz_1_1G42390 and ATTanz_1_1G59910 and ATTanz_1_1G70640 and ATTanz_1_2G14190 and ATTanz_1_2G29960 and ATTanz_1_3G30260 and ATTanz_1_4G14150 and ATTanz_1_5G66040 and AtCg00070 and AtCg00080 and AtCg00220 and AtCg00270 and AtCg00300 and AtCg00550 and AtCg00560 and AtCg00570 and AtCg00580 and AtCg00690 and AtCg00700
   KEGG R09503; MetaNetX MNXR112923

1450. photosystem II, EC 1.10.3.9
   2 H2O, water [chloroplast] + 4 H+, proton [chloroplast] + 4 Photon [chloroplast] + 2 Plastoquinone-9 [chloroplast] + 0.00847227 prot_G00024 [chloroplast] + 0.00585607 prot_G00137 [chloroplast] + 0.00852701 prot_G00232 [chloroplast] + 0.0043989 prot_G00284 [chloroplast] + 0.00411388 prot_G00503 [chloroplast] + 0.00354605 prot_G00579 [chloroplast] + 0.00334461 prot_G00816 [chloroplast] + 0.00747528 prot_G01199 [chloroplast] + 0.0106338 prot_G01365 [chloroplast] + 0.0266649 prot_G01698 [chloroplast] + 0.0118793 prot_G01761 [chloroplast] + 0.0033811 prot_G01765 [chloroplast] + 0.0167511 prot_G01767 [chloroplast] + 0.0144323 prot_P56761 [chloroplast] + 0.00342562 prot_P56779 [chloroplast] + 0.00150243 prot_P56781 [chloroplast] + 0.0025454 prot_P56782 [chloroplast] + 0.00239724 prot_P56790 [chloroplast] + 0.00163125 prot_P60129 [chloroplast] + 0.00139477 prot_P61839 [chloroplast] + 0.00161446 prot_P62095 [chloroplast] + 0.00152104 prot_P62100 [chloroplast] + 0.00138054 prot_P62109 [chloroplast] + 0.00172321 prot_P62113 [chloroplast] -> O2, oxygen [chloroplast] + 4 H+, proton [thylakoidLumen] + 2 Plastoquinol-9 [chloroplast]
   Genes: ATTanz_1_CG10540 and ATTanz_1_CG11350 and ATTanz_1_CG11360 and ATTanz_1_CG12230 and ATTanz_1_1G15490 and ATTanz_1_1G42390 and ATTanz_1_1G59910 and ATTanz_1_1G70640 and ATTanz_1_2G14190 and ATTanz_1_2G29960 and ATTanz_1_3G30260 and ATTanz_1_4G14150 and ATTanz_1_5G66040 and AtCg00070 and AtCg00080 and AtCg00220 and AtCg00270 and AtCg00300 and AtCg00550 and AtCg00560 and AtCg00570 and AtCg00580 and AtCg00690 and AtCg00700
   KEGG R09503; MetaNetX MNXR112923

1451. photosystem II, EC 1.10.3.9
   2 H2O, water [chloroplast] + 4 H+, proton [chloroplast] + 4 Photon [chloroplast] + 2 Plastoquinone-9 [chloroplast] + 0.00847227 prot_G00024 [chloroplast] + 0.00585607 prot_G00137 [chloroplast] + 0.00852701 prot_G00232 [chloroplast] + 0.0043989 prot_G00284 [chloroplast] + 0.00411388 prot_G00503 [chloroplast] + 0.00354605 prot_G00579 [chloroplast] + 0.00334461 prot_G00816 [chloroplast] + 0.00747528 prot_G01199 [chloroplast] + 0.0106338 prot_G01365 [chloroplast] + 0.0033811 prot_G01664 [chloroplast] + 0.0266649 prot_G01698 [chloroplast] + 0.0170967 prot_G01731 [chloroplast] + 0.0118793 prot_G01761 [chloroplast] + 0.0144323 prot_P56761 [chloroplast] + 0.00342562 prot_P56779 [chloroplast] + 0.00150243 prot_P56781 [chloroplast] + 0.0025454 prot_P56782 [chloroplast] + 0.00239724 prot_P56790 [chloroplast] + 0.00163125 prot_P60129 [chloroplast] + 0.00139477 prot_P61839 [chloroplast] + 0.00161446 prot_P62095 [chloroplast] + 0.00152104 prot_P62100 [chloroplast] + 0.00138054 prot_P62109 [chloroplast] + 0.00172321 prot_P62113 [chloroplast] -> O2, oxygen [chloroplast] + 4 H+, proton [thylakoidLumen] + 2 Plastoquinol-9 [chloroplast]
   Genes: ATTanz_1_CG10540 and ATTanz_1_CG11260 and ATTanz_1_CG11450 and ATTanz_1_CG12230 and ATTanz_1_1G15490 and ATTanz_1_1G42390 and ATTanz_1_1G59910 and ATTanz_1_1G70640 and ATTanz_1_2G14190 and ATTanz_1_2G29960 and ATTanz_1_3G30260 and ATTanz_1_4G14150 and ATTanz_1_5G66040 and AtCg00070 and AtCg00080 and AtCg00220 and AtCg00270 and AtCg00300 and AtCg00550 and AtCg00560 and AtCg00570 and AtCg00580 and AtCg00690 and AtCg00700
   KEGG R09503; MetaNetX MNXR112923

1452. photosystem II, EC 1.10.3.9
   2 H2O, water [chloroplast] + 4 H+, proton [chloroplast] + 4 Photon [chloroplast] + 2 Plastoquinone-9 [chloroplast] + 0.00847227 prot_G00024 [chloroplast] + 0.00585607 prot_G00137 [chloroplast] + 0.00852701 prot_G00232 [chloroplast] + 0.0043989 prot_G00284 [chloroplast] + 0.00411388 prot_G00503 [chloroplast] + 0.00354605 prot_G00579 [chloroplast] + 0.00334461 prot_G00816 [chloroplast] + 0.00747528 prot_G01199 [chloroplast] + 0.0106338 prot_G01365 [chloroplast] + 0.0170967 prot_G01673 [chloroplast] + 0.0266649 prot_G01698 [chloroplast] + 0.0033811 prot_G01722 [chloroplast] + 0.0118793 prot_G01761 [chloroplast] + 0.0144323 prot_P56761 [chloroplast] + 0.00342562 prot_P56779 [chloroplast] + 0.00150243 prot_P56781 [chloroplast] + 0.0025454 prot_P56782 [chloroplast] + 0.00239724 prot_P56790 [chloroplast] + 0.00163125 prot_P60129 [chloroplast] + 0.00139477 prot_P61839 [chloroplast] + 0.00161446 prot_P62095 [chloroplast] + 0.00152104 prot_P62100 [chloroplast] + 0.00138054 prot_P62109 [chloroplast] + 0.00172321 prot_P62113 [chloroplast] -> O2, oxygen [chloroplast] + 4 H+, proton [thylakoidLumen] + 2 Plastoquinol-9 [chloroplast]
   Genes: ATTanz_1_CG10540 and ATTanz_1_CG11250 and ATTanz_1_CG11460 and ATTanz_1_CG12230 and ATTanz_1_1G15490 and ATTanz_1_1G42390 and ATTanz_1_1G59910 and ATTanz_1_1G70640 and ATTanz_1_2G14190 and ATTanz_1_2G29960 and ATTanz_1_3G30260 and ATTanz_1_4G14150 and ATTanz_1_5G66040 and AtCg00070 and AtCg00080 and AtCg00220 and AtCg00270 and AtCg00300 and AtCg00550 and AtCg00560 and AtCg00570 and AtCg00580 and AtCg00690 and AtCg00700
   KEGG R09503; MetaNetX MNXR112923

1453. photosystem II, EC 1.10.3.9
   2 H2O, water [chloroplast] + 4 H+, proton [chloroplast] + 4 Photon [chloroplast] + 2 Plastoquinone-9 [chloroplast] + 0.00847227 prot_G00024 [chloroplast] + 0.00585607 prot_G00137 [chloroplast] + 0.00852701 prot_G00232 [chloroplast] + 0.0043989 prot_G00284 [chloroplast] + 0.00411388 prot_G00503 [chloroplast] + 0.00354605 prot_G00579 [chloroplast] + 0.00334461 prot_G00816 [chloroplast] + 0.00747528 prot_G01199 [chloroplast] + 0.0106338 prot_G01365 [chloroplast] + 0.0170967 prot_G01673 [chloroplast] + 0.0033811 prot_G01684 [chloroplast] + 0.0118793 prot_G01761 [chloroplast] + 0.014829 prot_G01779 [chloroplast] + 0.0144323 prot_P56761 [chloroplast] + 0.00342562 prot_P56779 [chloroplast] + 0.00150243 prot_P56781 [chloroplast] + 0.0025454 prot_P56782 [chloroplast] + 0.00239724 prot_P56790 [chloroplast] + 0.00163125 prot_P60129 [chloroplast] + 0.00139477 prot_P61839 [chloroplast] + 0.00161446 prot_P62095 [chloroplast] + 0.00152104 prot_P62100 [chloroplast] + 0.00138054 prot_P62109 [chloroplast] + 0.00172321 prot_P62113 [chloroplast] -> O2, oxygen [chloroplast] + 4 H+, proton [thylakoidLumen] + 2 Plastoquinol-9 [chloroplast]
   Genes: ATTanz_1_CG10430 and ATTanz_1_CG11250 and ATTanz_1_CG11570 and ATTanz_1_CG12230 and ATTanz_1_1G15490 and ATTanz_1_1G42390 and ATTanz_1_1G59910 and ATTanz_1_1G70640 and ATTanz_1_2G14190 and ATTanz_1_2G29960 and ATTanz_1_3G30260 and ATTanz_1_4G14150 and ATTanz_1_5G66040 and AtCg00070 and AtCg00080 and AtCg00220 and AtCg00270 and AtCg00300 and AtCg00550 and AtCg00560 and AtCg00570 and AtCg00580 and AtCg00690 and AtCg00700
   KEGG R09503; MetaNetX MNXR112923

1454. photosystem II, EC 1.10.3.9
   2 H2O, water [chloroplast] + 4 H+, proton [chloroplast] + 4 Photon [chloroplast] + 2 Plastoquinone-9 [chloroplast] + 0.00847227 prot_G00024 [chloroplast] + 0.00585607 prot_G00137 [chloroplast] + 0.00852701 prot_G00232 [chloroplast] + 0.0043989 prot_G00284 [chloroplast] + 0.00411388 prot_G00503 [chloroplast] + 0.00354605 prot_G00579 [chloroplast] + 0.00334461 prot_G00816 [chloroplast] + 0.00747528 prot_G01199 [chloroplast] + 0.0106338 prot_G01365 [chloroplast] + 0.0170967 prot_G01731 [chloroplast] + 0.0118793 prot_G01761 [chloroplast] + 0.0033811 prot_G01765 [chloroplast] + 0.014829 prot_G01779 [chloroplast] + 0.0144323 prot_P56761 [chloroplast] + 0.00342562 prot_P56779 [chloroplast] + 0.00150243 prot_P56781 [chloroplast] + 0.0025454 prot_P56782 [chloroplast] + 0.00239724 prot_P56790 [chloroplast] + 0.00163125 prot_P60129 [chloroplast] + 0.00139477 prot_P61839 [chloroplast] + 0.00161446 prot_P62095 [chloroplast] + 0.00152104 prot_P62100 [chloroplast] + 0.00138054 prot_P62109 [chloroplast] + 0.00172321 prot_P62113 [chloroplast] -> O2, oxygen [chloroplast] + 4 H+, proton [thylakoidLumen] + 2 Plastoquinol-9 [chloroplast]
   Genes: ATTanz_1_CG10430 and ATTanz_1_CG11360 and ATTanz_1_CG11450 and ATTanz_1_CG12230 and ATTanz_1_1G15490 and ATTanz_1_1G42390 and ATTanz_1_1G59910 and ATTanz_1_1G70640 and ATTanz_1_2G14190 and ATTanz_1_2G29960 and ATTanz_1_3G30260 and ATTanz_1_4G14150 and ATTanz_1_5G66040 and AtCg00070 and AtCg00080 and AtCg00220 and AtCg00270 and AtCg00300 and AtCg00550 and AtCg00560 and AtCg00570 and AtCg00580 and AtCg00690 and AtCg00700
   KEGG R09503; MetaNetX MNXR112923

1455. photosystem II, EC 1.10.3.9
   2 H2O, water [chloroplast] + 4 H+, proton [chloroplast] + 4 Photon [chloroplast] + 2 Plastoquinone-9 [chloroplast] + 0.00847227 prot_G00024 [chloroplast] + 0.00585607 prot_G00137 [chloroplast] + 0.00852701 prot_G00232 [chloroplast] + 0.0043989 prot_G00284 [chloroplast] + 0.00411388 prot_G00503 [chloroplast] + 0.00354605 prot_G00579 [chloroplast] + 0.00334461 prot_G00816 [chloroplast] + 0.00747528 prot_G01199 [chloroplast] + 0.0106338 prot_G01365 [chloroplast] + 0.0033811 prot_G01722 [chloroplast] + 0.0118793 prot_G01761 [chloroplast] + 0.0167511 prot_G01767 [chloroplast] + 0.014829 prot_G01779 [chloroplast] + 0.0144323 prot_P56761 [chloroplast] + 0.00342562 prot_P56779 [chloroplast] + 0.00150243 prot_P56781 [chloroplast] + 0.0025454 prot_P56782 [chloroplast] + 0.00239724 prot_P56790 [chloroplast] + 0.00163125 prot_P60129 [chloroplast] + 0.00139477 prot_P61839 [chloroplast] + 0.00161446 prot_P62095 [chloroplast] + 0.00152104 prot_P62100 [chloroplast] + 0.00138054 prot_P62109 [chloroplast] + 0.00172321 prot_P62113 [chloroplast] -> O2, oxygen [chloroplast] + 4 H+, proton [thylakoidLumen] + 2 Plastoquinol-9 [chloroplast]
   Genes: ATTanz_1_CG10430 and ATTanz_1_CG11350 and ATTanz_1_CG11460 and ATTanz_1_CG12230 and ATTanz_1_1G15490 and ATTanz_1_1G42390 and ATTanz_1_1G59910 and ATTanz_1_1G70640 and ATTanz_1_2G14190 and ATTanz_1_2G29960 and ATTanz_1_3G30260 and ATTanz_1_4G14150 and ATTanz_1_5G66040 and AtCg00070 and AtCg00080 and AtCg00220 and AtCg00270 and AtCg00300 and AtCg00550 and AtCg00560 and AtCg00570 and AtCg00580 and AtCg00690 and AtCg00700
   KEGG R09503; MetaNetX MNXR112923

1456. photosystem II, EC 1.10.3.9
   2 H2O, water [chloroplast] + 4 H+, proton [chloroplast] + 4 Photon [chloroplast] + 2 Plastoquinone-9 [chloroplast] + 0.00847227 prot_G00024 [chloroplast] + 0.00585607 prot_G00137 [chloroplast] + 0.00852701 prot_G00232 [chloroplast] + 0.0043989 prot_G00284 [chloroplast] + 0.00411388 prot_G00503 [chloroplast] + 0.00354605 prot_G00579 [chloroplast] + 0.00334461 prot_G00816 [chloroplast] + 0.00747528 prot_G01199 [chloroplast] + 0.0106338 prot_G01365 [chloroplast] + 0.0266649 prot_G01619 [chloroplast] + 0.0033811 prot_G01684 [chloroplast] + 0.0170967 prot_G01717 [chloroplast] + 0.0118793 prot_G01761 [chloroplast] + 0.0144323 prot_P56761 [chloroplast] + 0.00342562 prot_P56779 [chloroplast] + 0.00150243 prot_P56781 [chloroplast] + 0.0025454 prot_P56782 [chloroplast] + 0.00239724 prot_P56790 [chloroplast] + 0.00163125 prot_P60129 [chloroplast] + 0.00139477 prot_P61839 [chloroplast] + 0.00161446 prot_P62095 [chloroplast] + 0.00152104 prot_P62100 [chloroplast] + 0.00138054 prot_P62109 [chloroplast] + 0.00172321 prot_P62113 [chloroplast] -> O2, oxygen [chloroplast] + 4 H+, proton [thylakoidLumen] + 2 Plastoquinol-9 [chloroplast]
   Genes: ATTanz_1_CG10500 and ATTanz_1_CG11150 and ATTanz_1_CG11570 and ATTanz_1_CG12230 and ATTanz_1_1G15490 and ATTanz_1_1G42390 and ATTanz_1_1G59910 and ATTanz_1_1G70640 and ATTanz_1_2G14190 and ATTanz_1_2G29960 and ATTanz_1_3G30260 and ATTanz_1_4G14150 and ATTanz_1_5G66040 and AtCg00070 and AtCg00080 and AtCg00220 and AtCg00270 and AtCg00300 and AtCg00550 and AtCg00560 and AtCg00570 and AtCg00580 and AtCg00690 and AtCg00700
   KEGG R09503; MetaNetX MNXR112923

1457. photosystem II, EC 1.10.3.9
   2 H2O, water [chloroplast] + 4 H+, proton [chloroplast] + 4 Photon [chloroplast] + 2 Plastoquinone-9 [chloroplast] + 0.00847227 prot_G00024 [chloroplast] + 0.00585607 prot_G00137 [chloroplast] + 0.00852701 prot_G00232 [chloroplast] + 0.0043989 prot_G00284 [chloroplast] + 0.00411388 prot_G00503 [chloroplast] + 0.00354605 prot_G00579 [chloroplast] + 0.00334461 prot_G00816 [chloroplast] + 0.00747528 prot_G01199 [chloroplast] + 0.0106338 prot_G01365 [chloroplast] + 0.0266649 prot_G01619 [chloroplast] + 0.0118793 prot_G01761 [chloroplast] + 0.0033811 prot_G01765 [chloroplast] + 0.0167511 prot_G01767 [chloroplast] + 0.0144323 prot_P56761 [chloroplast] + 0.00342562 prot_P56779 [chloroplast] + 0.00150243 prot_P56781 [chloroplast] + 0.0025454 prot_P56782 [chloroplast] + 0.00239724 prot_P56790 [chloroplast] + 0.00163125 prot_P60129 [chloroplast] + 0.00139477 prot_P61839 [chloroplast] + 0.00161446 prot_P62095 [chloroplast] + 0.00152104 prot_P62100 [chloroplast] + 0.00138054 prot_P62109 [chloroplast] + 0.00172321 prot_P62113 [chloroplast] -> O2, oxygen [chloroplast] + 4 H+, proton [thylakoidLumen] + 2 Plastoquinol-9 [chloroplast]
   Genes: ATTanz_1_CG10500 and ATTanz_1_CG11350 and ATTanz_1_CG11360 and ATTanz_1_CG12230 and ATTanz_1_1G15490 and ATTanz_1_1G42390 and ATTanz_1_1G59910 and ATTanz_1_1G70640 and ATTanz_1_2G14190 and ATTanz_1_2G29960 and ATTanz_1_3G30260 and ATTanz_1_4G14150 and ATTanz_1_5G66040 and AtCg00070 and AtCg00080 and AtCg00220 and AtCg00270 and AtCg00300 and AtCg00550 and AtCg00560 and AtCg00570 and AtCg00580 and AtCg00690 and AtCg00700
   KEGG R09503; MetaNetX MNXR112923

1458. photosystem II, EC 1.10.3.9
   2 H2O, water [chloroplast] + 4 H+, proton [chloroplast] + 4 Photon [chloroplast] + 2 Plastoquinone-9 [chloroplast] + 0.00847227 prot_G00024 [chloroplast] + 0.00585607 prot_G00137 [chloroplast] + 0.00852701 prot_G00232 [chloroplast] + 0.0043989 prot_G00284 [chloroplast] + 0.00411388 prot_G00503 [chloroplast] + 0.00354605 prot_G00579 [chloroplast] + 0.00334461 prot_G00816 [chloroplast] + 0.00721216 prot_G01079 [chloroplast] + 0.0106338 prot_G01365 [chloroplast] + 0.0162694 prot_G01576 [chloroplast] + 0.0266649 prot_G01619 [chloroplast] + 0.0033811 prot_G01684 [chloroplast] + 0.0118793 prot_G01761 [chloroplast] + 0.0144323 prot_P56761 [chloroplast] + 0.00342562 prot_P56779 [chloroplast] + 0.00150243 prot_P56781 [chloroplast] + 0.0025454 prot_P56782 [chloroplast] + 0.00239724 prot_P56790 [chloroplast] + 0.00163125 prot_P60129 [chloroplast] + 0.00139477 prot_P61839 [chloroplast] + 0.00161446 prot_P62095 [chloroplast] + 0.00152104 prot_P62100 [chloroplast] + 0.00138054 prot_P62109 [chloroplast] + 0.00172321 prot_P62113 [chloroplast] -> O2, oxygen [chloroplast] + 4 H+, proton [thylakoidLumen] + 2 Plastoquinol-9 [chloroplast]
   Genes: ATTanz_1_CG10500 and ATTanz_1_CG10730 and ATTanz_1_CG11570 and ATTanz_1_CG12230 and ATTanz_1_1G15490 and ATTanz_1_1G42390 and ATTanz_1_1G59910 and ATTanz_1_1G70640 and ATTanz_1_2G14190 and ATTanz_1_2G29960 and ATTanz_1_3G30260 and ATTanz_1_4G28350 and ATTanz_1_5G66040 and AtCg00070 and AtCg00080 and AtCg00220 and AtCg00270 and AtCg00300 and AtCg00550 and AtCg00560 and AtCg00570 and AtCg00580 and AtCg00690 and AtCg00700
   KEGG R09503; MetaNetX MNXR112923

1459. photosystem II, EC 1.10.3.9
   2 H2O, water [chloroplast] + 4 H+, proton [chloroplast] + 4 Photon [chloroplast] + 2 Plastoquinone-9 [chloroplast] + 0.00847227 prot_G00024 [chloroplast] + 0.00585607 prot_G00137 [chloroplast] + 0.00852701 prot_G00232 [chloroplast] + 0.0043989 prot_G00284 [chloroplast] + 0.00411388 prot_G00503 [chloroplast] + 0.00354605 prot_G00579 [chloroplast] + 0.00334461 prot_G00816 [chloroplast] + 0.00747528 prot_G01199 [chloroplast] + 0.0106338 prot_G01365 [chloroplast] + 0.0266649 prot_G01619 [chloroplast] + 0.0033811 prot_G01664 [chloroplast] + 0.0170967 prot_G01731 [chloroplast] + 0.0118793 prot_G01761 [chloroplast] + 0.0144323 prot_P56761 [chloroplast] + 0.00342562 prot_P56779 [chloroplast] + 0.00150243 prot_P56781 [chloroplast] + 0.0025454 prot_P56782 [chloroplast] + 0.00239724 prot_P56790 [chloroplast] + 0.00163125 prot_P60129 [chloroplast] + 0.00139477 prot_P61839 [chloroplast] + 0.00161446 prot_P62095 [chloroplast] + 0.00152104 prot_P62100 [chloroplast] + 0.00138054 prot_P62109 [chloroplast] + 0.00172321 prot_P62113 [chloroplast] -> O2, oxygen [chloroplast] + 4 H+, proton [thylakoidLumen] + 2 Plastoquinol-9 [chloroplast]
   Genes: ATTanz_1_CG10500 and ATTanz_1_CG11260 and ATTanz_1_CG11450 and ATTanz_1_CG12230 and ATTanz_1_1G15490 and ATTanz_1_1G42390 and ATTanz_1_1G59910 and ATTanz_1_1G70640 and ATTanz_1_2G14190 and ATTanz_1_2G29960 and ATTanz_1_3G30260 and ATTanz_1_4G14150 and ATTanz_1_5G66040 and AtCg00070 and AtCg00080 and AtCg00220 and AtCg00270 and AtCg00300 and AtCg00550 and AtCg00560 and AtCg00570 and AtCg00580 and AtCg00690 and AtCg00700
   KEGG R09503; MetaNetX MNXR112923

1460. photosystem II, EC 1.10.3.9
   2 H2O, water [chloroplast] + 4 H+, proton [chloroplast] + 4 Photon [chloroplast] + 2 Plastoquinone-9 [chloroplast] + 0.00847227 prot_G00024 [chloroplast] + 0.00585607 prot_G00137 [chloroplast] + 0.00852701 prot_G00232 [chloroplast] + 0.0043989 prot_G00284 [chloroplast] + 0.00411388 prot_G00503 [chloroplast] + 0.00354605 prot_G00579 [chloroplast] + 0.00334461 prot_G00816 [chloroplast] + 0.00747528 prot_G01199 [chloroplast] + 0.0106338 prot_G01365 [chloroplast] + 0.0266649 prot_G01619 [chloroplast] + 0.0170967 prot_G01673 [chloroplast] + 0.0033811 prot_G01722 [chloroplast] + 0.0118793 prot_G01761 [chloroplast] + 0.0144323 prot_P56761 [chloroplast] + 0.00342562 prot_P56779 [chloroplast] + 0.00150243 prot_P56781 [chloroplast] + 0.0025454 prot_P56782 [chloroplast] + 0.00239724 prot_P56790 [chloroplast] + 0.00163125 prot_P60129 [chloroplast] + 0.00139477 prot_P61839 [chloroplast] + 0.00161446 prot_P62095 [chloroplast] + 0.00152104 prot_P62100 [chloroplast] + 0.00138054 prot_P62109 [chloroplast] + 0.00172321 prot_P62113 [chloroplast] -> O2, oxygen [chloroplast] + 4 H+, proton [thylakoidLumen] + 2 Plastoquinol-9 [chloroplast]
   Genes: ATTanz_1_CG10500 and ATTanz_1_CG11250 and ATTanz_1_CG11460 and ATTanz_1_CG12230 and ATTanz_1_1G15490 and ATTanz_1_1G42390 and ATTanz_1_1G59910 and ATTanz_1_1G70640 and ATTanz_1_2G14190 and ATTanz_1_2G29960 and ATTanz_1_3G30260 and ATTanz_1_4G14150 and ATTanz_1_5G66040 and AtCg00070 and AtCg00080 and AtCg00220 and AtCg00270 and AtCg00300 and AtCg00550 and AtCg00560 and AtCg00570 and AtCg00580 and AtCg00690 and AtCg00700
   KEGG R09503; MetaNetX MNXR112923

1461. photosystem II, EC 1.10.3.9
   2 H2O, water [chloroplast] + 4 H+, proton [chloroplast] + 4 Photon [chloroplast] + 2 Plastoquinone-9 [chloroplast] + 0.00847227 prot_G00024 [chloroplast] + 0.00585607 prot_G00137 [chloroplast] + 0.00852701 prot_G00232 [chloroplast] + 0.0043989 prot_G00284 [chloroplast] + 0.00411388 prot_G00503 [chloroplast] + 0.00354605 prot_G00579 [chloroplast] + 0.00334461 prot_G00816 [chloroplast] + 0.00747528 prot_G01199 [chloroplast] + 0.0106338 prot_G01365 [chloroplast] + 0.0033811 prot_G01664 [chloroplast] + 0.0266649 prot_G01696 [chloroplast] + 0.0118793 prot_G01761 [chloroplast] + 0.0167511 prot_G01767 [chloroplast] + 0.0144323 prot_P56761 [chloroplast] + 0.00342562 prot_P56779 [chloroplast] + 0.00150243 prot_P56781 [chloroplast] + 0.0025454 prot_P56782 [chloroplast] + 0.00239724 prot_P56790 [chloroplast] + 0.00163125 prot_P60129 [chloroplast] + 0.00139477 prot_P61839 [chloroplast] + 0.00161446 prot_P62095 [chloroplast] + 0.00152104 prot_P62100 [chloroplast] + 0.00138054 prot_P62109 [chloroplast] + 0.00172321 prot_P62113 [chloroplast] -> O2, oxygen [chloroplast] + 4 H+, proton [thylakoidLumen] + 2 Plastoquinol-9 [chloroplast]
   Genes: ATTanz_1_CG10590 and ATTanz_1_CG11260 and ATTanz_1_CG11350 and ATTanz_1_CG12230 and ATTanz_1_1G15490 and ATTanz_1_1G42390 and ATTanz_1_1G59910 and ATTanz_1_1G70640 and ATTanz_1_2G14190 and ATTanz_1_2G29960 and ATTanz_1_3G30260 and ATTanz_1_4G14150 and ATTanz_1_5G66040 and AtCg00070 and AtCg00080 and AtCg00220 and AtCg00270 and AtCg00300 and AtCg00550 and AtCg00560 and AtCg00570 and AtCg00580 and AtCg00690 and AtCg00700
   KEGG R09503; MetaNetX MNXR112923

1462. photosystem II, EC 1.10.3.9
   2 H2O, water [chloroplast] + 4 H+, proton [chloroplast] + 4 Photon [chloroplast] + 2 Plastoquinone-9 [chloroplast] + 0.00847227 prot_G00024 [chloroplast] + 0.00585607 prot_G00137 [chloroplast] + 0.00852701 prot_G00232 [chloroplast] + 0.0043989 prot_G00284 [chloroplast] + 0.00411388 prot_G00503 [chloroplast] + 0.00354605 prot_G00579 [chloroplast] + 0.00334461 prot_G00816 [chloroplast] + 0.00747528 prot_G01199 [chloroplast] + 0.0106338 prot_G01365 [chloroplast] + 0.0170967 prot_G01673 [chloroplast] + 0.0266649 prot_G01696 [chloroplast] + 0.0118793 prot_G01761 [chloroplast] + 0.0033811 prot_G01765 [chloroplast] + 0.0144323 prot_P56761 [chloroplast] + 0.00342562 prot_P56779 [chloroplast] + 0.00150243 prot_P56781 [chloroplast] + 0.0025454 prot_P56782 [chloroplast] + 0.00239724 prot_P56790 [chloroplast] + 0.00163125 prot_P60129 [chloroplast] + 0.00139477 prot_P61839 [chloroplast] + 0.00161446 prot_P62095 [chloroplast] + 0.00152104 prot_P62100 [chloroplast] + 0.00138054 prot_P62109 [chloroplast] + 0.00172321 prot_P62113 [chloroplast] -> O2, oxygen [chloroplast] + 4 H+, proton [thylakoidLumen] + 2 Plastoquinol-9 [chloroplast]
   Genes: ATTanz_1_CG10590 and ATTanz_1_CG11250 and ATTanz_1_CG11360 and ATTanz_1_CG12230 and ATTanz_1_1G15490 and ATTanz_1_1G42390 and ATTanz_1_1G59910 and ATTanz_1_1G70640 and ATTanz_1_2G14190 and ATTanz_1_2G29960 and ATTanz_1_3G30260 and ATTanz_1_4G14150 and ATTanz_1_5G66040 and AtCg00070 and AtCg00080 and AtCg00220 and AtCg00270 and AtCg00300 and AtCg00550 and AtCg00560 and AtCg00570 and AtCg00580 and AtCg00690 and AtCg00700
   KEGG R09503; MetaNetX MNXR112923

1463. photosystem II, EC 1.10.3.9
   2 H2O, water [chloroplast] + 4 H+, proton [chloroplast] + 4 Photon [chloroplast] + 2 Plastoquinone-9 [chloroplast] + 0.00847227 prot_G00024 [chloroplast] + 0.00585607 prot_G00137 [chloroplast] + 0.00852701 prot_G00232 [chloroplast] + 0.0043989 prot_G00284 [chloroplast] + 0.00411388 prot_G00503 [chloroplast] + 0.00354605 prot_G00579 [chloroplast] + 0.00334461 prot_G00816 [chloroplast] + 0.00747528 prot_G01199 [chloroplast] + 0.0106338 prot_G01365 [chloroplast] + 0.0266649 prot_G01696 [chloroplast] + 0.0170967 prot_G01731 [chloroplast] + 0.0033811 prot_G01740 [chloroplast] + 0.0118793 prot_G01761 [chloroplast] + 0.0144323 prot_P56761 [chloroplast] + 0.00342562 prot_P56779 [chloroplast] + 0.00150243 prot_P56781 [chloroplast] + 0.0025454 prot_P56782 [chloroplast] + 0.00239724 prot_P56790 [chloroplast] + 0.00163125 prot_P60129 [chloroplast] + 0.00139477 prot_P61839 [chloroplast] + 0.00161446 prot_P62095 [chloroplast] + 0.00152104 prot_P62100 [chloroplast] + 0.00138054 prot_P62109 [chloroplast] + 0.00172321 prot_P62113 [chloroplast] -> O2, oxygen [chloroplast] + 4 H+, proton [thylakoidLumen] + 2 Plastoquinol-9 [chloroplast]
   Genes: ATTanz_1_CG10590 and ATTanz_1_CG11160 and ATTanz_1_CG11450 and ATTanz_1_CG12230 and ATTanz_1_1G15490 and ATTanz_1_1G42390 and ATTanz_1_1G59910 and ATTanz_1_1G70640 and ATTanz_1_2G14190 and ATTanz_1_2G29960 and ATTanz_1_3G30260 and ATTanz_1_4G14150 and ATTanz_1_5G66040 and AtCg00070 and AtCg00080 and AtCg00220 and AtCg00270 and AtCg00300 and AtCg00550 and AtCg00560 and AtCg00570 and AtCg00580 and AtCg00690 and AtCg00700
   KEGG R09503; MetaNetX MNXR112923

1464. photosystem II, EC 1.10.3.9
   2 H2O, water [chloroplast] + 4 H+, proton [chloroplast] + 4 Photon [chloroplast] + 2 Plastoquinone-9 [chloroplast] + 0.00847227 prot_G00024 [chloroplast] + 0.00585607 prot_G00137 [chloroplast] + 0.00852701 prot_G00232 [chloroplast] + 0.0043989 prot_G00284 [chloroplast] + 0.00411388 prot_G00503 [chloroplast] + 0.00354605 prot_G00579 [chloroplast] + 0.00334461 prot_G00816 [chloroplast] + 0.00747528 prot_G01199 [chloroplast] + 0.0106338 prot_G01365 [chloroplast] + 0.0266649 prot_G01696 [chloroplast] + 0.0170967 prot_G01717 [chloroplast] + 0.0033811 prot_G01722 [chloroplast] + 0.0118793 prot_G01761 [chloroplast] + 0.0144323 prot_P56761 [chloroplast] + 0.00342562 prot_P56779 [chloroplast] + 0.00150243 prot_P56781 [chloroplast] + 0.0025454 prot_P56782 [chloroplast] + 0.00239724 prot_P56790 [chloroplast] + 0.00163125 prot_P60129 [chloroplast] + 0.00139477 prot_P61839 [chloroplast] + 0.00161446 prot_P62095 [chloroplast] + 0.00152104 prot_P62100 [chloroplast] + 0.00138054 prot_P62109 [chloroplast] + 0.00172321 prot_P62113 [chloroplast] -> O2, oxygen [chloroplast] + 4 H+, proton [thylakoidLumen] + 2 Plastoquinol-9 [chloroplast]
   Genes: ATTanz_1_CG10590 and ATTanz_1_CG11150 and ATTanz_1_CG11460 and ATTanz_1_CG12230 and ATTanz_1_1G15490 and ATTanz_1_1G42390 and ATTanz_1_1G59910 and ATTanz_1_1G70640 and ATTanz_1_2G14190 and ATTanz_1_2G29960 and ATTanz_1_3G30260 and ATTanz_1_4G14150 and ATTanz_1_5G66040 and AtCg00070 and AtCg00080 and AtCg00220 and AtCg00270 and AtCg00300 and AtCg00550 and AtCg00560 and AtCg00570 and AtCg00580 and AtCg00690 and AtCg00700
   KEGG R09503; MetaNetX MNXR112923

1465. photosystem II, EC 1.10.3.9
   2 H2O, water [chloroplast] + 4 H+, proton [chloroplast] + 4 Photon [chloroplast] + 2 Plastoquinone-9 [chloroplast] + 0.00847227 prot_G00024 [chloroplast] + 0.00585607 prot_G00137 [chloroplast] + 0.00852701 prot_G00232 [chloroplast] + 0.0043989 prot_G00284 [chloroplast] + 0.00411388 prot_G00503 [chloroplast] + 0.00354605 prot_G00579 [chloroplast] + 0.00334461 prot_G00816 [chloroplast] + 0.00747528 prot_G01199 [chloroplast] + 0.0106338 prot_G01365 [chloroplast] + 0.0170967 prot_G01601 [chloroplast] + 0.0033811 prot_G01684 [chloroplast] + 0.0266649 prot_G01696 [chloroplast] + 0.0118793 prot_G01761 [chloroplast] + 0.0144323 prot_P56761 [chloroplast] + 0.00342562 prot_P56779 [chloroplast] + 0.00150243 prot_P56781 [chloroplast] + 0.0025454 prot_P56782 [chloroplast] + 0.00239724 prot_P56790 [chloroplast] + 0.00163125 prot_P60129 [chloroplast] + 0.00139477 prot_P61839 [chloroplast] + 0.00161446 prot_P62095 [chloroplast] + 0.00152104 prot_P62100 [chloroplast] + 0.00138054 prot_P62109 [chloroplast] + 0.00172321 prot_P62113 [chloroplast] -> O2, oxygen [chloroplast] + 4 H+, proton [thylakoidLumen] + 2 Plastoquinol-9 [chloroplast]
   Genes: ATTanz_1_CG10590 and ATTanz_1_CG11030 and ATTanz_1_CG11570 and ATTanz_1_CG12230 and ATTanz_1_1G15490 and ATTanz_1_1G42390 and ATTanz_1_1G59910 and ATTanz_1_1G70640 and ATTanz_1_2G14190 and ATTanz_1_2G29960 and ATTanz_1_3G30260 and ATTanz_1_4G14150 and ATTanz_1_5G66040 and AtCg00070 and AtCg00080 and AtCg00220 and AtCg00270 and AtCg00300 and AtCg00550 and AtCg00560 and AtCg00570 and AtCg00580 and AtCg00690 and AtCg00700
   KEGG R09503; MetaNetX MNXR112923

1466. photosystem II, EC 1.10.3.9
   2 H2O, water [chloroplast] + 4 H+, proton [chloroplast] + 4 Photon [chloroplast] + 2 Plastoquinone-9 [chloroplast] + 0.00847227 prot_G00024 [chloroplast] + 0.00585607 prot_G00137 [chloroplast] + 0.00852701 prot_G00232 [chloroplast] + 0.0043989 prot_G00284 [chloroplast] + 0.00411388 prot_G00503 [chloroplast] + 0.00354605 prot_G00579 [chloroplast] + 0.00334461 prot_G00816 [chloroplast] + 0.00747528 prot_G01199 [chloroplast] + 0.0106338 prot_G01365 [chloroplast] + 0.0033811 prot_G01664 [chloroplast] + 0.0266649 prot_G01698 [chloroplast] + 0.0118793 prot_G01761 [chloroplast] + 0.0167511 prot_G01767 [chloroplast] + 0.0144323 prot_P56761 [chloroplast] + 0.00342562 prot_P56779 [chloroplast] + 0.00150243 prot_P56781 [chloroplast] + 0.0025454 prot_P56782 [chloroplast] + 0.00239724 prot_P56790 [chloroplast] + 0.00163125 prot_P60129 [chloroplast] + 0.00139477 prot_P61839 [chloroplast] + 0.00161446 prot_P62095 [chloroplast] + 0.00152104 prot_P62100 [chloroplast] + 0.00138054 prot_P62109 [chloroplast] + 0.00172321 prot_P62113 [chloroplast] -> O2, oxygen [chloroplast] + 4 H+, proton [thylakoidLumen] + 2 Plastoquinol-9 [chloroplast]
   Genes: ATTanz_1_CG10540 and ATTanz_1_CG11260 and ATTanz_1_CG11350 and ATTanz_1_CG12230 and ATTanz_1_1G15490 and ATTanz_1_1G42390 and ATTanz_1_1G59910 and ATTanz_1_1G70640 and ATTanz_1_2G14190 and ATTanz_1_2G29960 and ATTanz_1_3G30260 and ATTanz_1_4G14150 and ATTanz_1_5G66040 and AtCg00070 and AtCg00080 and AtCg00220 and AtCg00270 and AtCg00300 and AtCg00550 and AtCg00560 and AtCg00570 and AtCg00580 and AtCg00690 and AtCg00700
   KEGG R09503; MetaNetX MNXR112923

Subsystem: Lightreactions